Gut microbiome atlas model msp_0789: Arginine and proline metabolism
Organism: Prevotella sp. CAG:1185 (metagenomic species pangenome msp_0789)
20 reactions.
The model file names no subsystems; reactions are grouped by the subsystem or pathway that their identifiers have in BiGG, VMH, KEGG or MetaCyc, so a group may be only a fragment of its pathway.

1. L-Arginine carboxy-lyase, EC 4.1.1.19
   L-Arginine + H+ -> CO2 + Agmatine  (cytosol)

2. Agmatine iminohydrolase, EC 3.5.3.12
   H2O + Agmatine -> NH3 + N-Carbamoylputrescine  (cytosol)

3. N-Carbamoylputrescine amidohydrolase, EC 3.5.1.53
   H2O + 2 H+ + N-Carbamoylputrescine -> CO2 + NH3 + Putrescine  (cytosol)

4. Acetyl-CoA:alkane-alpha,omega-diamine N-acetyltransferase, EC 2.3.1.57
   Acetyl-CoA + Putrescine -> CoA + H+ + N-Acetylputrescine  (cytosol)

5. putrescine:2-oxoglutarate aminotransferase, EC 2.6.1.29, 2.6.1.82
   2-Oxoglutarate + Putrescine <-> L-Glutamate + 4-Aminobutanal  (cytosol)

6. ATP:L-glutamate 5-phosphotransferase, EC 2.7.2.11
   ATP + L-Glutamate + H+ <-> ADP + L-Glutamyl 5-phosphate  (cytosol)

7. L-Glutamate-5-semialdehyde:NADP+ 5-oxidoreductase (phosphorylationg), EC 1.2.1.41
   NADP + Phosphate + L-Glutamate5-semialdehyde <-> NADPH + L-Glutamyl 5-phosphate  (cytosol)

8. N2-Acetyl-L-ornithine:2-oxoglutarate aminotransferase, EC 2.6.1.11
   2-Oxoglutarate + N-Acetylornithine <-> L-Glutamate + 2-Acetamido-5-oxopentanoate  (cytosol)

9. N-Acetyl-L-glutamate-5-semialdehyde:NADP+ 5-oxidoreductase, EC 1.2.1.38
   NADP + Phosphate + 2-Acetamido-5-oxopentanoate <-> NADPH + n-acetylglutamyl-phosphate  (cytosol)

10. ATP:N-acetyl-L-glutamate 5-phosphotransferase, EC 2.7.2.8
   ATP + H+ + N-Acetyl-L-glutamate <-> ADP + n-acetylglutamyl-phosphate  (cytosol)

11. 4-aminobutanal:NAD+ 1-oxidoreductase, EC 1.2.1.19, 1.2.1.3
   H2O + NAD + 4-Aminobutanal -> NADH + 2 H+ + GABA  (cytosol)

12. alpha-Aminobutyryl histidine hydrolase, EC 3.4.13.3
   H2O + Homocarnosine <-> L-Histidine + GABA  (cytosol)

13. N2-Acetyl-L-ornithine amidohydrolase, EC 3.5.1.14, 3.5.1.16
   H2O + N-Acetylornithine -> Acetate + Ornithine  (cytosol)

14. Carbamoyl-phosphate:L-ornithine carbamoyltransferase, EC 2.1.3.3
   Ornithine + Carbamoylphosphate -> Phosphate + 2 H+ + Citrulline  (cytosol)

15. L-Proline:NAD+ 5-oxidoreductase, EC 1.5.1.2
   NAD + L-Proline <-> NADH + H+ + 1-Pyrroline-5-carboxylate  (cytosol)

16. L-Proline:NADP+ 5-oxidoreductase, EC 1.5.1.2
   NADP + L-Proline <-> NADPH + H+ + 1-Pyrroline-5-carboxylate  (cytosol)

17. 4-Guanidinobutanamide amidohydrolase, EC 3.5.1.4
   H2O + 4-Guanidinobutanamide -> NH3 + 4-Guanidinobutanoate  (cytosol)

18. trans-4-Hydroxy-L-proline:NAD+ 5-oxidoreductase, EC 1.5.1.2, 1.5.1.12
   NAD + trans-4-Hydroxy-L-proline <-> NADH + H+ + 3-Hydroxy-L-1-pyrroline-5-carboxylate  (cytosol)

19. trans-4-Hydroxy-L-proline:NADP+ 5-oxidoreductase, EC 1.5.1.2, 1.5.1.12
   NADP + trans-4-Hydroxy-L-proline <-> NADPH + H+ + 3-Hydroxy-L-1-pyrroline-5-carboxylate  (cytosol)

20. carbamoyl-phosphate:N2-succinyl-L-ornithine carbamoyltransferase, EC 2.1.3.11
   Carbamoylphosphate + N2-Succinyl-L-ornithine <-> Phosphate + N-Succinyl-L-citrulline  (cytosol)